Metabolic pathways - Poecilia reticulata (guppy) (part 1 of 13)
KEGG pathway pret01100
Organism: Poecilia reticulata (guppy) (Eukaryotes > Animals > Fishes > other Teleostei)
Projected from a reference pathway through KEGG orthologs, so not all of it need apply to this organism.
Class: Pathway map

Fatty acid biosynthesis, elongation (module M00083, complete in this genome):
Step 1: Acetyl-[acyl-carrier protein] + Malonyl-[acyl-carrier protein] <=> Acetoacetyl-[acp]. Acetyl-[acyl-carrier protein] + Malonyl-[acyl-carrier protein] <=> Acetoacetyl-[acp] + CO2 + Acyl-carrier protein (R04355, EC 2.3.1.179, 2.3.1.85). Catalysed by fatty acid synthase, animal type: fasn (103482177); 3-oxoacyl-[acyl-carrier-protein] synthase II: oxsm (103471953).
Step 2: Acetoacetyl-[acp] <=> (3R)-3-Hydroxybutanoyl-[acyl-carrier protein]. (3R)-3-Hydroxybutanoyl-[acyl-carrier protein] + NADP+ <=> Acetoacetyl-[acp] + NADPH + H+ (R04533, EC 2.3.1.85, 1.1.1.-). Catalysed by fatty acid synthase, animal type: fasn; carbonyl reductase 4 / 3-oxoacyl-[acyl-carrier protein] reductase beta subunit: cbr4 (103463859).
Step 3: (3R)-3-Hydroxybutanoyl-[acyl-carrier protein] <=> But-2-enoyl-[acyl-carrier protein]. (3R)-3-Hydroxybutanoyl-[acyl-carrier protein] <=> But-2-enoyl-[acyl-carrier protein] + H2O (R04428, EC 2.3.1.85). Catalysed by fatty acid synthase, animal type: fasn.
Step 4: But-2-enoyl-[acyl-carrier protein] <=> Butyryl-[acp]. Butyryl-[acp] + NADP+ <=> But-2-enoyl-[acyl-carrier protein] + NADPH + H+ (R04430, EC 2.3.1.85, 1.3.1.-). Catalysed by fatty acid synthase, animal type: fasn; mitochondrial enoyl-[acyl-carrier protein] reductase / trans-2-enoyl-CoA reductase: mecr (103477824).
Step 5: Butyryl-[acp] + Malonyl-[acyl-carrier protein] <=> 3-Oxohexanoyl-[acp]. Butyryl-[acp] + Malonyl-[acyl-carrier protein] <=> 3-Oxohexanoyl-[acp] + CO2 + Acyl-carrier protein (R04952, EC 2.3.1.179, 2.3.1.85). Catalysed by fatty acid synthase, animal type: fasn; 3-oxoacyl-[acyl-carrier-protein] synthase II: oxsm.
Step 6: 3-Oxohexanoyl-[acp] <=> (3R)-3-Hydroxyhexanoyl-[acyl-carrier protein]. (3R)-3-Hydroxyhexanoyl-[acyl-carrier protein] + NADP+ <=> 3-Oxohexanoyl-[acp] + NADPH + H+ (R04953, EC 2.3.1.85, 1.1.1.-). Catalysed by fatty acid synthase, animal type: fasn; carbonyl reductase 4 / 3-oxoacyl-[acyl-carrier protein] reductase beta subunit: cbr4.
Step 7: (3R)-3-Hydroxyhexanoyl-[acyl-carrier protein] <=> trans-Hex-2-enoyl-[acp]. (3R)-3-Hydroxyhexanoyl-[acyl-carrier protein] <=> trans-Hex-2-enoyl-[acp] + H2O (R04954, EC 2.3.1.85). Catalysed by fatty acid synthase, animal type: fasn.
Step 8: trans-Hex-2-enoyl-[acp] <=> Hexanoyl-[acp]. Hexanoyl-[acp] + NADP+ <=> trans-Hex-2-enoyl-[acp] + NADPH + H+ (R04956, EC 2.3.1.85, 1.3.1.-). Catalysed by fatty acid synthase, animal type: fasn; mitochondrial enoyl-[acyl-carrier protein] reductase / trans-2-enoyl-CoA reductase: mecr.
Step 9: Hexanoyl-[acp] + Malonyl-[acyl-carrier protein] <=> 3-Oxooctanoyl-[acp]. Hexanoyl-[acp] + Malonyl-[acyl-carrier protein] <=> 3-Oxooctanoyl-[acp] + CO2 + Acyl-carrier protein (R04957, EC 2.3.1.179, 2.3.1.85). Catalysed by fatty acid synthase, animal type: fasn; 3-oxoacyl-[acyl-carrier-protein] synthase II: oxsm.
Step 10: 3-Oxooctanoyl-[acp] <=> (3R)-3-Hydroxyoctanoyl-[acyl-carrier protein]. (3R)-3-Hydroxyoctanoyl-[acyl-carrier protein] + NADP+ <=> 3-Oxooctanoyl-[acp] + NADPH + H+ (R04536, EC 2.3.1.85, 1.1.1.-). Catalysed by fatty acid synthase, animal type: fasn; carbonyl reductase 4 / 3-oxoacyl-[acyl-carrier protein] reductase beta subunit: cbr4.
Step 11: (3R)-3-Hydroxyoctanoyl-[acyl-carrier protein] <=> trans-Oct-2-enoyl-[acp]. (3R)-3-Hydroxyoctanoyl-[acyl-carrier protein] <=> trans-Oct-2-enoyl-[acp] + H2O (R04537, EC 2.3.1.85). Catalysed by fatty acid synthase, animal type: fasn.
Step 12: trans-Oct-2-enoyl-[acp] <=> Octanoyl-[acp]. Octanoyl-[acp] + NADP+ <=> trans-Oct-2-enoyl-[acp] + NADPH + H+ (R04959, EC 2.3.1.85, 1.3.1.-). Catalysed by fatty acid synthase, animal type: fasn; mitochondrial enoyl-[acyl-carrier protein] reductase / trans-2-enoyl-CoA reductase: mecr.
Step 13: Octanoyl-[acp] + Malonyl-[acyl-carrier protein] <=> 3-Oxodecanoyl-[acp]. Octanoyl-[acp] + Malonyl-[acyl-carrier protein] <=> 3-Oxodecanoyl-[acp] + CO2 + Acyl-carrier protein (R04960, EC 2.3.1.179, 2.3.1.85). Catalysed by fatty acid synthase, animal type: fasn; 3-oxoacyl-[acyl-carrier-protein] synthase II: oxsm.
Step 14: 3-Oxodecanoyl-[acp] <=> (3R)-3-Hydroxydecanoyl-[acyl-carrier protein]. (3R)-3-Hydroxydecanoyl-[acyl-carrier protein] + NADP+ <=> 3-Oxodecanoyl-[acp] + NADPH (R04534, EC 2.3.1.85, 1.1.1.-). Catalysed by fatty acid synthase, animal type: fasn; carbonyl reductase 4 / 3-oxoacyl-[acyl-carrier protein] reductase beta subunit: cbr4.
Step 15: (3R)-3-Hydroxydecanoyl-[acyl-carrier protein] <=> trans-Dec-2-enoyl-[acp]. (3R)-3-Hydroxydecanoyl-[acyl-carrier protein] <=> trans-Dec-2-enoyl-[acp] + H2O (R04535, EC 2.3.1.85). Catalysed by fatty acid synthase, animal type: fasn.
Step 16: trans-Dec-2-enoyl-[acp] <=> Decanoyl-[acp]. Decanoyl-[acp] + NADP+ <=> trans-Dec-2-enoyl-[acp] + NADPH + H+ (R04962, EC 2.3.1.85, 1.3.1.-). Catalysed by fatty acid synthase, animal type: fasn; mitochondrial enoyl-[acyl-carrier protein] reductase / trans-2-enoyl-CoA reductase: mecr.
Step 17: Decanoyl-[acp] + Malonyl-[acyl-carrier protein] <=> 3-Oxododecanoyl-[acp]. Decanoyl-[acp] + Malonyl-[acyl-carrier protein] <=> 3-Oxododecanoyl-[acp] + CO2 + Acyl-carrier protein (R04963, EC 2.3.1.179, 2.3.1.85). Catalysed by fatty acid synthase, animal type: fasn; 3-oxoacyl-[acyl-carrier-protein] synthase II: oxsm.
Step 18: 3-Oxododecanoyl-[acp] <=> (3R)-3-Hydroxydodecanoyl-[acyl-carrier protein]. (3R)-3-Hydroxydodecanoyl-[acyl-carrier protein] + NADP+ <=> 3-Oxododecanoyl-[acp] + NADPH + H+ (R04964, EC 2.3.1.85, 1.1.1.-). Catalysed by fatty acid synthase, animal type: fasn; carbonyl reductase 4 / 3-oxoacyl-[acyl-carrier protein] reductase beta subunit: cbr4.
Step 19: (3R)-3-Hydroxydodecanoyl-[acyl-carrier protein] <=> trans-Dodec-2-enoyl-[acp]. (3R)-3-Hydroxydodecanoyl-[acyl-carrier protein] <=> trans-Dodec-2-enoyl-[acp] + H2O (R04965, EC 2.3.1.85). Catalysed by fatty acid synthase, animal type: fasn.
Step 20: trans-Dodec-2-enoyl-[acp] <=> Dodecanoyl-[acyl-carrier protein]. Dodecanoyl-[acyl-carrier protein] + NADP+ <=> trans-Dodec-2-enoyl-[acp] + NADPH + H+ (R04725, EC 2.3.1.85, 1.3.1.-). Catalysed by fatty acid synthase, animal type: fasn; mitochondrial enoyl-[acyl-carrier protein] reductase / trans-2-enoyl-CoA reductase: mecr.
Step 21: Dodecanoyl-[acyl-carrier protein] + Malonyl-[acyl-carrier protein] <=> 3-Oxotetradecanoyl-[acp]. Dodecanoyl-[acyl-carrier protein] + Malonyl-[acyl-carrier protein] <=> 3-Oxotetradecanoyl-[acp] + CO2 + Acyl-carrier protein (R04726, EC 2.3.1.179, 2.3.1.85). Catalysed by fatty acid synthase, animal type: fasn; 3-oxoacyl-[acyl-carrier-protein] synthase II: oxsm.
Step 22: 3-Oxotetradecanoyl-[acp] <=> (3R)-3-Hydroxytetradecanoyl-[acyl-carrier protein]. (3R)-3-Hydroxytetradecanoyl-[acyl-carrier protein] + NADP+ <=> 3-Oxotetradecanoyl-[acp] + NADPH + H+ (R04566, EC 2.3.1.85, 1.1.1.-). Catalysed by fatty acid synthase, animal type: fasn; carbonyl reductase 4 / 3-oxoacyl-[acyl-carrier protein] reductase beta subunit: cbr4.
Step 23: (3R)-3-Hydroxytetradecanoyl-[acyl-carrier protein] <=> trans-Tetradec-2-enoyl-[acp]. (3R)-3-Hydroxytetradecanoyl-[acyl-carrier protein] <=> trans-Tetradec-2-enoyl-[acp] + H2O (R04568, EC 2.3.1.85). Catalysed by fatty acid synthase, animal type: fasn.
Step 24: trans-Tetradec-2-enoyl-[acp] <=> Tetradecanoyl-[acp]. Tetradecanoyl-[acp] + NADP+ <=> trans-Tetradec-2-enoyl-[acp] + NADPH + H+ (R04967, EC 2.3.1.85, 1.3.1.-). Catalysed by fatty acid synthase, animal type: fasn; mitochondrial enoyl-[acyl-carrier protein] reductase / trans-2-enoyl-CoA reductase: mecr.
Step 25: Tetradecanoyl-[acp] + Malonyl-[acyl-carrier protein] <=> 3-Oxohexadecanoyl-[acp]. Tetradecanoyl-[acp] + Malonyl-[acyl-carrier protein] <=> 3-Oxohexadecanoyl-[acp] + CO2 + Acyl-carrier protein (R04968, EC 2.3.1.179, 2.3.1.85). Catalysed by fatty acid synthase, animal type: fasn; 3-oxoacyl-[acyl-carrier-protein] synthase II: oxsm.
Step 26: 3-Oxohexadecanoyl-[acp] <=> (3R)-3-Hydroxypalmitoyl-[acyl-carrier protein]. (3R)-3-Hydroxypalmitoyl-[acyl-carrier protein] + NADP+ <=> 3-Oxohexadecanoyl-[acp] + NADPH + H+ (R04543, EC 2.3.1.85, 1.1.1.-). Catalysed by fatty acid synthase, animal type: fasn; carbonyl reductase 4 / 3-oxoacyl-[acyl-carrier protein] reductase beta subunit: cbr4.
Step 27: (3R)-3-Hydroxypalmitoyl-[acyl-carrier protein] <=> trans-Hexadec-2-enoyl-[acp]. (3R)-3-Hydroxypalmitoyl-[acyl-carrier protein] <=> trans-Hexadec-2-enoyl-[acp] + H2O (R04544, EC 2.3.1.85). Catalysed by fatty acid synthase, animal type: fasn.
Step 28: trans-Hexadec-2-enoyl-[acp] <=> Hexadecanoyl-[acp]. Hexadecanoyl-[acp] + NADP+ <=> trans-Hexadec-2-enoyl-[acp] + NADPH + H+ (R04970, EC 2.3.1.85, 1.3.1.-). Catalysed by fatty acid synthase, animal type: fasn; mitochondrial enoyl-[acyl-carrier protein] reductase / trans-2-enoyl-CoA reductase: mecr.

beta-Oxidation (module M00087, complete in this genome):
Step 1: Palmitoyl-CoA <=> trans-Hexadec-2-enoyl-CoA. Palmitoyl-CoA + FAD <=> trans-Hexadec-2-enoyl-CoA + FADH2 (R01279, EC 1.3.3.6, 1.3.8.7, 1.3.8.9). Catalysed by acyl-CoA oxidase: acox1 (103469727), acox3 (103480145); acyl-CoA dehydrogenase: acadm (103479933); very long chain acyl-CoA dehydrogenase: acadvl (103480485).
Step 2: trans-Hexadec-2-enoyl-CoA <=> (S)-3-Hydroxyhexadecanoyl-CoA. (S)-3-Hydroxyhexadecanoyl-CoA <=> trans-Hexadec-2-enoyl-CoA + H2O (R04738, EC 4.2.1.17). Catalysed by enoyl-CoA hydratase: echs1 (103476967); enoyl-CoA hydratase / 3-hydroxyacyl-CoA dehydrogenase / 3,2-trans-enoyl-CoA isomerase: ehhadh (103461662); enoyl-CoA hydratase / long-chain 3-hydroxyacyl-CoA dehydrogenase: hadhab (103458382).
Step 3: (S)-3-Hydroxyhexadecanoyl-CoA <=> 3-Oxopalmitoyl-CoA. (S)-3-Hydroxyhexadecanoyl-CoA + NAD+ <=> 3-Oxopalmitoyl-CoA + NADH + H+ (R04737, EC 1.1.1.211, 1.1.1.35). Catalysed by 3-hydroxyacyl-CoA dehydrogenase: hadh (103472731); enoyl-CoA hydratase / 3-hydroxyacyl-CoA dehydrogenase / 3,2-trans-enoyl-CoA isomerase: ehhadh; enoyl-CoA hydratase / long-chain 3-hydroxyacyl-CoA dehydrogenase: hadhab.
Step 4: 3-Oxopalmitoyl-CoA <=> Tetradecanoyl-CoA + Acetyl-CoA. Tetradecanoyl-CoA + Acetyl-CoA <=> CoA + 3-Oxopalmitoyl-CoA (R03991, EC 2.3.1.16). Catalysed by acetyl-CoA acyltransferase 2: acaa2 (103470032); acetyl-CoA acyltransferase: hadhb (103457287); acetyl-CoA acyltransferase 1: acaa1 (103473178).
Step 5: Tetradecanoyl-CoA <=> trans-Tetradec-2-enoyl-CoA. Tetradecanoyl-CoA + FAD <=> trans-Tetradec-2-enoyl-CoA + FADH2 (R03990, EC 1.3.3.6, 1.3.8.7, 1.3.8.9). Catalysed by acyl-CoA oxidase: acox1, acox3; acyl-CoA dehydrogenase: acadm; very long chain acyl-CoA dehydrogenase: acadvl.
Step 6: trans-Tetradec-2-enoyl-CoA <=> (S)-3-Hydroxytetradecanoyl-CoA. (S)-3-Hydroxytetradecanoyl-CoA <=> trans-Tetradec-2-enoyl-CoA + H2O (R04740, EC 4.2.1.17). Catalysed by enoyl-CoA hydratase: echs1; enoyl-CoA hydratase / 3-hydroxyacyl-CoA dehydrogenase / 3,2-trans-enoyl-CoA isomerase: ehhadh; enoyl-CoA hydratase / long-chain 3-hydroxyacyl-CoA dehydrogenase: hadhab.
Step 7: (S)-3-Hydroxytetradecanoyl-CoA <=> 3-Oxotetradecanoyl-CoA. (S)-3-Hydroxytetradecanoyl-CoA + NAD+ <=> 3-Oxotetradecanoyl-CoA + NADH (R04739, EC 1.1.1.211, 1.1.1.35). Catalysed by 3-hydroxyacyl-CoA dehydrogenase: hadh; enoyl-CoA hydratase / 3-hydroxyacyl-CoA dehydrogenase / 3,2-trans-enoyl-CoA isomerase: ehhadh; enoyl-CoA hydratase / long-chain 3-hydroxyacyl-CoA dehydrogenase: hadhab.
Step 8: 3-Oxotetradecanoyl-CoA <=> Lauroyl-CoA + Acetyl-CoA. Lauroyl-CoA + Acetyl-CoA <=> CoA + 3-Oxotetradecanoyl-CoA (R03858, EC 2.3.1.16). Catalysed by acetyl-CoA acyltransferase 2: acaa2; acetyl-CoA acyltransferase: hadhb; acetyl-CoA acyltransferase 1: acaa1.
Step 9: Lauroyl-CoA <=> 2-trans-Dodecenoyl-CoA. Lauroyl-CoA + FAD <=> 2-trans-Dodecenoyl-CoA + FADH2 (R03857, EC 1.3.3.6, 1.3.8.7). Catalysed by acyl-CoA oxidase: acox1, acox3; acyl-CoA dehydrogenase: acadm.
Step 10: 2-trans-Dodecenoyl-CoA <=> (S)-3-Hydroxydodecanoyl-CoA. (S)-3-Hydroxydodecanoyl-CoA <=> 2-trans-Dodecenoyl-CoA + H2O (R04170, EC 4.2.1.17). Catalysed by enoyl-CoA hydratase: echs1; enoyl-CoA hydratase / 3-hydroxyacyl-CoA dehydrogenase / 3,2-trans-enoyl-CoA isomerase: ehhadh; enoyl-CoA hydratase / long-chain 3-hydroxyacyl-CoA dehydrogenase: hadhab.
Step 11: (S)-3-Hydroxydodecanoyl-CoA <=> 3-Oxododecanoyl-CoA. (S)-3-Hydroxydodecanoyl-CoA + NAD+ <=> 3-Oxododecanoyl-CoA + NADH + H+ (R04741, EC 1.1.1.211, 1.1.1.35). Catalysed by 3-hydroxyacyl-CoA dehydrogenase: hadh; enoyl-CoA hydratase / 3-hydroxyacyl-CoA dehydrogenase / 3,2-trans-enoyl-CoA isomerase: ehhadh; enoyl-CoA hydratase / long-chain 3-hydroxyacyl-CoA dehydrogenase: hadhab.
Step 12: 3-Oxododecanoyl-CoA <=> Decanoyl-CoA + Acetyl-CoA. Decanoyl-CoA + Acetyl-CoA <=> CoA + 3-Oxododecanoyl-CoA (R04742, EC 2.3.1.16). Catalysed by acetyl-CoA acyltransferase 2: acaa2; acetyl-CoA acyltransferase: hadhb; acetyl-CoA acyltransferase 1: acaa1.
Step 13: Decanoyl-CoA <=> trans-Dec-2-enoyl-CoA. Decanoyl-CoA + FAD <=> trans-Dec-2-enoyl-CoA + FADH2 (R04754, EC 1.3.3.6, 1.3.8.7). Catalysed by acyl-CoA oxidase: acox1, acox3; acyl-CoA dehydrogenase: acadm.
Step 14: trans-Dec-2-enoyl-CoA <=> (S)-Hydroxydecanoyl-CoA. (S)-Hydroxydecanoyl-CoA <=> trans-Dec-2-enoyl-CoA + H2O (R04744, EC 4.2.1.17). Catalysed by enoyl-CoA hydratase: echs1; enoyl-CoA hydratase / 3-hydroxyacyl-CoA dehydrogenase / 3,2-trans-enoyl-CoA isomerase: ehhadh; enoyl-CoA hydratase / long-chain 3-hydroxyacyl-CoA dehydrogenase: hadhab.
Step 15: (S)-Hydroxydecanoyl-CoA <=> 3-Oxodecanoyl-CoA. (S)-Hydroxydecanoyl-CoA + NAD+ <=> 3-Oxodecanoyl-CoA + NADH + H+ (R04743, EC 1.1.1.211, 1.1.1.35). Catalysed by 3-hydroxyacyl-CoA dehydrogenase: hadh; enoyl-CoA hydratase / 3-hydroxyacyl-CoA dehydrogenase / 3,2-trans-enoyl-CoA isomerase: ehhadh; enoyl-CoA hydratase / long-chain 3-hydroxyacyl-CoA dehydrogenase: hadhab.
Step 16: 3-Oxodecanoyl-CoA <=> Octanoyl-CoA + Acetyl-CoA. Octanoyl-CoA + Acetyl-CoA <=> CoA + 3-Oxodecanoyl-CoA (R03778, EC 2.3.1.16). Catalysed by acetyl-CoA acyltransferase 2: acaa2; acetyl-CoA acyltransferase: hadhb; acetyl-CoA acyltransferase 1: acaa1.
Step 17: Octanoyl-CoA <=> trans-Oct-2-enoyl-CoA. Octanoyl-CoA + FAD <=> trans-Oct-2-enoyl-CoA + FADH2 (R03777, EC 1.3.3.6, 1.3.8.7). Catalysed by acyl-CoA oxidase: acox1, acox3; acyl-CoA dehydrogenase: acadm.
Step 18: trans-Oct-2-enoyl-CoA <=> (S)-3-Hydroxyoctanoyl-CoA. (S)-3-Hydroxyoctanoyl-CoA <=> trans-Oct-2-enoyl-CoA + H2O (R04746, EC 4.2.1.17). Catalysed by enoyl-CoA hydratase: echs1; enoyl-CoA hydratase / 3-hydroxyacyl-CoA dehydrogenase / 3,2-trans-enoyl-CoA isomerase: ehhadh; enoyl-CoA hydratase / long-chain 3-hydroxyacyl-CoA dehydrogenase: hadhab.
Step 19: (S)-3-Hydroxyoctanoyl-CoA <=> 3-Oxooctanoyl-CoA. (S)-3-Hydroxyoctanoyl-CoA + NAD+ <=> 3-Oxooctanoyl-CoA + NADH + H+ (R04745, EC 1.1.1.211, 1.1.1.35). Catalysed by 3-hydroxyacyl-CoA dehydrogenase: hadh; enoyl-CoA hydratase / 3-hydroxyacyl-CoA dehydrogenase / 3,2-trans-enoyl-CoA isomerase: ehhadh; enoyl-CoA hydratase / long-chain 3-hydroxyacyl-CoA dehydrogenase: hadhab.
Step 20: 3-Oxooctanoyl-CoA <=> Hexanoyl-CoA + Acetyl-CoA. Hexanoyl-CoA + Acetyl-CoA <=> CoA + 3-Oxooctanoyl-CoA (R04747, EC 2.3.1.16). Catalysed by acetyl-CoA acyltransferase 2: acaa2; acetyl-CoA acyltransferase: hadhb; acetyl-CoA acyltransferase 1: acaa1.
Step 21: Hexanoyl-CoA <=> trans-Hex-2-enoyl-CoA. Hexanoyl-CoA + FAD <=> trans-Hex-2-enoyl-CoA + FADH2 (R04751, EC 1.3.3.6, 1.3.8.1, 1.3.8.5, 1.3.8.7). Catalysed by acyl-CoA oxidase: acox1, acox3; butyryl-CoA dehydrogenase: acads (103473179); acyl-CoA dehydrogenase: acadm; short-chain 2-methylacyl-CoA dehydrogenase: acadsb (103481581).
Step 22: trans-Hex-2-enoyl-CoA <=> (S)-Hydroxyhexanoyl-CoA. (S)-Hydroxyhexanoyl-CoA <=> trans-Hex-2-enoyl-CoA + H2O (R04749, EC 4.2.1.17). Catalysed by enoyl-CoA hydratase: echs1; enoyl-CoA hydratase / 3-hydroxyacyl-CoA dehydrogenase / 3,2-trans-enoyl-CoA isomerase: ehhadh; enoyl-CoA hydratase / long-chain 3-hydroxyacyl-CoA dehydrogenase: hadhab.
Step 23: (S)-Hydroxyhexanoyl-CoA <=> 3-Oxohexanoyl-CoA. (S)-Hydroxyhexanoyl-CoA + NAD+ <=> 3-Oxohexanoyl-CoA + NADH + H+ (R04748, EC 1.1.1.211, 1.1.1.35). Catalysed by 3-hydroxyacyl-CoA dehydrogenase: hadh; enoyl-CoA hydratase / 3-hydroxyacyl-CoA dehydrogenase / 3,2-trans-enoyl-CoA isomerase: ehhadh; enoyl-CoA hydratase / long-chain 3-hydroxyacyl-CoA dehydrogenase: hadhab.
Step 24: 3-Oxohexanoyl-CoA <=> Butanoyl-CoA + Acetyl-CoA. Acetyl-CoA + Butanoyl-CoA <=> CoA + 3-Oxohexanoyl-CoA (R01177, EC 2.3.1.16, 2.3.1.9). Catalysed by acetyl-CoA C-acetyltransferase: acat2 (103457476), acat1 (103476141); acetyl-CoA acyltransferase 2: acaa2; acetyl-CoA acyltransferase: hadhb; acetyl-CoA acyltransferase 1: acaa1.
Step 25: Butanoyl-CoA <=> Crotonoyl-CoA. Butanoyl-CoA + FAD <=> FADH2 + Crotonoyl-CoA (R01175, EC 1.3.3.6, 1.3.8.1, 1.3.8.7). Catalysed by acyl-CoA oxidase: acox1, acox3; butyryl-CoA dehydrogenase: acads; acyl-CoA dehydrogenase: acadm; short-chain 2-methylacyl-CoA dehydrogenase: acadsb.
Step 26: Crotonoyl-CoA <=> (S)-3-Hydroxybutanoyl-CoA. (S)-3-Hydroxybutanoyl-CoA <=> Crotonoyl-CoA + H2O (R03026, EC 4.2.1.17). Catalysed by enoyl-CoA hydratase: echs1; enoyl-CoA hydratase / 3-hydroxyacyl-CoA dehydrogenase / 3,2-trans-enoyl-CoA isomerase: ehhadh; enoyl-CoA hydratase / long-chain 3-hydroxyacyl-CoA dehydrogenase: hadhab.
Step 27: (S)-3-Hydroxybutanoyl-CoA <=> Acetoacetyl-CoA. (S)-3-Hydroxybutanoyl-CoA + NAD+ <=> Acetoacetyl-CoA + NADH + H+ (R01975, EC 1.1.1.35). Catalysed by 3-hydroxyacyl-CoA dehydrogenase: hadh; enoyl-CoA hydratase / 3-hydroxyacyl-CoA dehydrogenase / 3,2-trans-enoyl-CoA isomerase: ehhadh.
Step 28: Acetoacetyl-CoA <=> Acetyl-CoA. 2 Acetyl-CoA <=> CoA + Acetoacetyl-CoA (R00238, EC 2.3.1.16, 2.3.1.9). Catalysed by acetyl-CoA C-acetyltransferase: acat2, acat1; acetyl-CoA acyltransferase 2: acaa2; acetyl-CoA acyltransferase: hadhb; acetyl-CoA acyltransferase 1: acaa1.

Fatty acid elongation in mitochondria (module M00085, complete in this genome):
Step 1: Acyl-CoA + Acetyl-CoA => 3-Oxoacyl-CoA. Acyl-CoA + Acetyl-CoA <=> CoA + 3-Oxoacyl-CoA (R00391, EC 2.3.1.16). Catalysed by acetyl-CoA acyltransferase 2: acaa2; acetyl-CoA acyltransferase: hadhb.
Step 2: 3-Oxoacyl-CoA => (3S)-3-Hydroxyacyl-CoA. (3S)-3-Hydroxyacyl-CoA + NAD+ <=> 3-Oxoacyl-CoA + NADH + H+ (R01778, EC 1.1.1.211, 1.1.1.35). Catalysed by 3-hydroxyacyl-CoA dehydrogenase: hadh; enoyl-CoA hydratase / long-chain 3-hydroxyacyl-CoA dehydrogenase: hadhab.
Step 3: (3S)-3-Hydroxyacyl-CoA => trans-2,3-Dehydroacyl-CoA. (3S)-3-Hydroxyacyl-CoA <=> trans-2,3-Dehydroacyl-CoA + H2O (R02685, EC 4.2.1.17). Catalysed by enoyl-CoA hydratase: echs1; enoyl-CoA hydratase / long-chain 3-hydroxyacyl-CoA dehydrogenase: hadhab.
Step 4: trans-2,3-Dehydroacyl-CoA => Acyl-CoA. Acyl-CoA + NADP+ <=> trans-2,3-Dehydroacyl-CoA + NADPH + H+ (R07162, EC 1.3.1.38). Catalysed by mitochondrial enoyl-[acyl-carrier protein] reductase / trans-2-enoyl-CoA reductase: mecr.
Step 5: From the substrate of step 1: Butanoyl-CoA + Acetyl-CoA <=> 3-Oxohexanoyl-CoA. Reaction R01177 (acat2, acat1, acaa2, hadhb, acaa1), as in step 24 of module M00087.
Step 6: 3-Oxohexanoyl-CoA <=> (S)-Hydroxyhexanoyl-CoA. Reaction R04748 (hadh, ehhadh, hadhab), as in step 23 of module M00087.
Step 7: (S)-Hydroxyhexanoyl-CoA <=> trans-Hex-2-enoyl-CoA. Reaction R04749 (echs1, ehhadh, hadhab), as in step 22 of module M00087.
Step 8: trans-Hex-2-enoyl-CoA <=> Hexanoyl-CoA. trans-Hex-2-enoyl-CoA + NADPH + H+ <=> Hexanoyl-CoA + NADP+ (R06985, EC 1.3.1.38). Catalysed by mitochondrial enoyl-[acyl-carrier protein] reductase / trans-2-enoyl-CoA reductase: mecr.
Step 9: Hexanoyl-CoA + Acetyl-CoA <=> 3-Oxooctanoyl-CoA. Reaction R04747 (acaa2, hadhb, acaa1), as in step 20 of module M00087.
Step 10: 3-Oxooctanoyl-CoA <=> (S)-3-Hydroxyoctanoyl-CoA. Reaction R04745 (hadh, ehhadh, hadhab), as in step 19 of module M00087.
Step 11: (S)-3-Hydroxyoctanoyl-CoA <=> trans-Oct-2-enoyl-CoA. Reaction R04746 (echs1, ehhadh, hadhab), as in step 18 of module M00087.
Step 12: trans-Oct-2-enoyl-CoA <=> Octanoyl-CoA. Octanoyl-CoA + NADP+ <=> trans-Oct-2-enoyl-CoA + NADPH + H+ (R03776, EC 1.3.1.38). Catalysed by mitochondrial enoyl-[acyl-carrier protein] reductase / trans-2-enoyl-CoA reductase: mecr.
Step 13: Octanoyl-CoA + Acetyl-CoA <=> 3-Oxodecanoyl-CoA. Reaction R03778 (acaa2, hadhb, acaa1), as in step 16 of module M00087.
Step 14: 3-Oxodecanoyl-CoA <=> (S)-Hydroxydecanoyl-CoA. Reaction R04743 (hadh, ehhadh, hadhab), as in step 15 of module M00087.
Step 15: (S)-Hydroxydecanoyl-CoA <=> trans-Dec-2-enoyl-CoA. Reaction R04744 (echs1, ehhadh, hadhab), as in step 14 of module M00087.
Step 16: trans-Dec-2-enoyl-CoA <=> Decanoyl-CoA. Decanoyl-CoA + NADP+ <=> trans-Dec-2-enoyl-CoA + NADPH + H+ (R04753, EC 1.3.1.38). Catalysed by mitochondrial enoyl-[acyl-carrier protein] reductase / trans-2-enoyl-CoA reductase: mecr.
Step 17: Decanoyl-CoA + Acetyl-CoA <=> 3-Oxododecanoyl-CoA. Reaction R04742 (acaa2, hadhb, acaa1), as in step 12 of module M00087.
Step 18: 3-Oxododecanoyl-CoA <=> (S)-3-Hydroxydodecanoyl-CoA. Reaction R04741 (hadh, ehhadh, hadhab), as in step 11 of module M00087.
Step 19: (S)-3-Hydroxydodecanoyl-CoA <=> 2-trans-Dodecenoyl-CoA. Reaction R04170 (echs1, ehhadh, hadhab), as in step 10 of module M00087.
Step 20: 2-trans-Dodecenoyl-CoA <=> Lauroyl-CoA. Lauroyl-CoA + NADP+ <=> 2-trans-Dodecenoyl-CoA + NADPH + H+ (R03856, EC 1.3.1.38). Catalysed by mitochondrial enoyl-[acyl-carrier protein] reductase / trans-2-enoyl-CoA reductase: mecr.
Step 21: Lauroyl-CoA + Acetyl-CoA <=> 3-Oxotetradecanoyl-CoA. Reaction R03858 (acaa2, hadhb, acaa1), as in step 8 of module M00087.
Step 22: 3-Oxotetradecanoyl-CoA <=> (S)-3-Hydroxytetradecanoyl-CoA. Reaction R04739 (hadh, ehhadh, hadhab), as in step 7 of module M00087.
Step 23: (S)-3-Hydroxytetradecanoyl-CoA <=> trans-Tetradec-2-enoyl-CoA. Reaction R04740 (echs1, ehhadh, hadhab), as in step 6 of module M00087.
Step 24: trans-Tetradec-2-enoyl-CoA <=> Tetradecanoyl-CoA. Tetradecanoyl-CoA + NADP+ <=> trans-Tetradec-2-enoyl-CoA + NADPH + H+ (R03989, EC 1.3.1.38). Catalysed by mitochondrial enoyl-[acyl-carrier protein] reductase / trans-2-enoyl-CoA reductase: mecr.
Step 25: Tetradecanoyl-CoA + Acetyl-CoA <=> 3-Oxopalmitoyl-CoA. Reaction R03991 (acaa2, hadhb, acaa1), as in step 4 of module M00087.
Step 26: 3-Oxopalmitoyl-CoA <=> (S)-3-Hydroxyhexadecanoyl-CoA. Reaction R04737 (hadh, ehhadh, hadhab), as in step 3 of module M00087.
Step 27: (S)-3-Hydroxyhexadecanoyl-CoA <=> trans-Hexadec-2-enoyl-CoA. Reaction R04738 (echs1, ehhadh, hadhab), as in step 2 of module M00087.
Step 28: trans-Hexadec-2-enoyl-CoA <=> Palmitoyl-CoA. Palmitoyl-CoA + NADP+ <=> trans-Hexadec-2-enoyl-CoA + NADPH + H+ (R01278, EC 1.3.1.38). Catalysed by mitochondrial enoyl-[acyl-carrier protein] reductase / trans-2-enoyl-CoA reductase: mecr.

Cholesterol biosynthesis, FPP => cholesterol (module M00101, complete in this genome):
Step 1: trans,trans-Farnesyl diphosphate <=> Presqualene diphosphate. 2 trans,trans-Farnesyl diphosphate <=> Diphosphate + Presqualene diphosphate (R00702, EC 2.5.1.21). Catalysed by farnesyl-diphosphate farnesyltransferase: fdft1 (103457575).
Step 2: Presqualene diphosphate <=> Squalene. Presqualene diphosphate + NADPH + H+ <=> Diphosphate + Squalene + NADP+ (R02872, EC 2.5.1.21). Catalysed by farnesyl-diphosphate farnesyltransferase: fdft1.
Step 3: Squalene <=> (S)-2,3-Epoxysqualene. Squalene + Oxygen + [Reduced NADPH---hemoprotein reductase] <=> (S)-2,3-Epoxysqualene + [Oxidized NADPH---hemoprotein reductase] + H2O (R02874, EC 1.14.14.17). Catalysed by squalene monooxygenase: sqlea (103478205).
Step 4: (S)-2,3-Epoxysqualene <=> Lanosterol (R03199, EC 5.4.99.7). Catalysed by lanosterol synthase: lss (103461854).
Step 5: Lanosterol <=> 4,4-Dimethyl-5alpha-cholesta-8,14,24-trien-3beta-ol. Lanosterol + 3 [Reduced NADPH---hemoprotein reductase] + 3 Oxygen <=> 4,4-Dimethyl-5alpha-cholesta-8,14,24-trien-3beta-ol + Formate + 3 [Oxidized NADPH---hemoprotein reductase] + 4 H2O (R05640, EC 1.14.14.154). Catalysed by sterol 14alpha-demethylase: cyp51a1 (103472487).
Step 6: 4,4-Dimethyl-5alpha-cholesta-8,14,24-trien-3beta-ol <=> 14-Demethyllanosterol. 14-Demethyllanosterol + NADP+ <=> 4,4-Dimethyl-5alpha-cholesta-8,14,24-trien-3beta-ol + NADPH + H+ (R05639, EC 1.3.1.70). Catalysed by Delta14-sterol reductase: tm7sf2 (103476010); Delta14-sterol reductase (lamin-B receptor): lbr (103458037).
Step 7: 14-Demethyllanosterol <=> 4alpha-Methylzymosterol-4-carboxylate. 14-Demethyllanosterol + 6 Ferrocytochrome b5 + 3 Oxygen + 6 H+ <=> 4alpha-Methylzymosterol-4-carboxylate + 6 Ferricytochrome b5 + 4 H2O (R07509, EC 1.14.18.9). Catalysed by methylsterol monooxygenase: msmo1 (103460529).
Step 8: 4alpha-Methylzymosterol-4-carboxylate <=> 3-Keto-4-methylzymosterol. 4alpha-Methylzymosterol-4-carboxylate + NADP+ <=> 3-Keto-4-methylzymosterol + NADPH + H+ + CO2 (R07494, EC 1.1.1.170). Catalysed by sterol-4alpha-carboxylate 3-dehydrogenase (decarboxylating): nsdhl (103471168).
Step 9: 3-Keto-4-methylzymosterol <=> 4alpha-Methylzymosterol. 3-Keto-4-methylzymosterol + NADPH + H+ <=> 4alpha-Methylzymosterol + NADP+ (R07495, EC 1.1.1.270). Catalysed by 17beta-estradiol 17-dehydrogenase / 3beta-hydroxysteroid 3-dehydrogenase: hsd17b7 (103463731), 103479029.
Step 10: 4alpha-Methylzymosterol <=> 4alpha-Carboxy-5alpha-cholesta-8,24-dien-3beta-ol. 4alpha-Methylzymosterol + 6 Ferrocytochrome b5 + 3 Oxygen + 6 H+ <=> 4alpha-Carboxy-5alpha-cholesta-8,24-dien-3beta-ol + 6 Ferricytochrome b5 + 4 H2O (R12403, EC 1.14.18.9). Catalysed by methylsterol monooxygenase: msmo1.
Step 11: 4alpha-Carboxy-5alpha-cholesta-8,24-dien-3beta-ol <=> Zymosterone. 4alpha-Carboxy-5alpha-cholesta-8,24-dien-3beta-ol + NADP+ <=> Zymosterone + NADPH + H+ + CO2 (R12404, EC 1.1.1.170). Catalysed by sterol-4alpha-carboxylate 3-dehydrogenase (decarboxylating): nsdhl.
Step 12: Zymosterone <=> Zymosterol. Zymosterone + NADPH + H+ <=> Zymosterol + NADP+ (R12405, EC 1.1.1.270). Catalysed by 17beta-estradiol 17-dehydrogenase / 3beta-hydroxysteroid 3-dehydrogenase: hsd17b7, 103479029.
Step 13: Zymosterol <=> 5alpha-Cholest-8-en-3beta-ol. Zymosterol + NADPH + H+ <=> 5alpha-Cholest-8-en-3beta-ol + NADP+ (R07498, EC 1.3.1.72). Catalysed by Delta24-sterol reductase: dhcr24 (103463795).
Step 14: 5alpha-Cholest-8-en-3beta-ol <=> Lathosterol. Lathosterol <=> 5alpha-Cholest-8-en-3beta-ol (R03353, EC 5.3.3.5). Catalysed by cholestenol Delta-isomerase: ebp (103467404).
Step 15: Lathosterol <=> 7-Dehydrocholesterol. Lathosterol + 2 Ferrocytochrome b5 + Oxygen + 2 H+ <=> 7-Dehydrocholesterol + 2 Ferricytochrome b5 + 2 H2O (R07215, EC 1.14.19.20). Catalysed by Delta7-sterol 5-desaturase: sc5d (103476328).
Step 16: 7-Dehydrocholesterol <=> Cholesterol. Cholesterol + NAD+ <=> 7-Dehydrocholesterol + NADH + H+ (R01451, EC 1.3.1.21). Catalysed by 7-dehydrocholesterol reductase: dhcr7 (103462241). Alternatively: Cholesterol + NADP+ <=> 7-Dehydrocholesterol + NADPH + H+ (R01456, EC 1.3.1.21). Catalysed by 7-dehydrocholesterol reductase: dhcr7.

N-glycan precursor biosynthesis (module M00055, complete in this genome):
Step 1: Dolichyl phosphate <=> N-Acetyl-D-glucosaminyldiphosphodolichol. UDP-N-acetyl-alpha-D-glucosamine + Dolichyl phosphate <=> UMP + N-Acetyl-D-glucosaminyldiphosphodolichol (R05969, EC 2.7.8.15). Catalysed by UDP-N-acetylglucosamine--dolichyl-phosphate N-acetylglucosaminephosphotransferase: dpagt1 (103475812).
Step 2: N-Acetyl-D-glucosaminyldiphosphodolichol <=> N,N'-Chitobiosyldiphosphodolichol. UDP-N-acetyl-D-glucosamine + N-Acetyl-D-glucosaminyldiphosphodolichol <=> UDP + N,N'-Chitobiosyldiphosphodolichol (R05970, EC 2.4.1.141). Catalysed by beta-1,4-N-acetylglucosaminyltransferase: zgc:92907 (103471662), alg13 (103473139); beta-1,4-N-acetylglucosaminyltransferase: alg14 (103482219).
Step 3: N,N'-Chitobiosyldiphosphodolichol <=> (GlcNAc)2 (Man)1 (PP-Dol)1. GDP-D-mannose + N,N'-Chitobiosyldiphosphodolichol <=> GDP + G00003 (R05972, EC 2.4.1.142). Catalysed by beta-1,4-mannosyltransferase: alg1 (103469070).
Step 4: (GlcNAc)2 (Man)1 (PP-Dol)1 <=> (GlcNAc)2 (Man)2 (PP-Dol)1. GDP-D-mannose + G00003 <=> GDP + G00004 (R05973, EC 2.4.1.132). Catalysed by alpha-1,3/alpha-1,6-mannosyltransferase: alg2 (103478647).
Step 5: (GlcNAc)2 (Man)2 (PP-Dol)1 <=> (GlcNAc)2 (Man)3 (PP-Dol)1. GDP-D-mannose + G00004 <=> GDP + G00005 (R06238, EC 2.4.1.257). Catalysed by alpha-1,3/alpha-1,6-mannosyltransferase: alg2.
Step 6: (GlcNAc)2 (Man)3 (PP-Dol)1 <=> (GlcNAc)2 (Man)4 (PP-Dol)1. G00005 + GDP-D-mannose <=> G10526 + GDP (R06127, EC 2.4.1.131). Catalysed by alpha-1,2-mannosyltransferase: 103460209, alg11 (103475530).
Step 7: (GlcNAc)2 (Man)4 (PP-Dol)1 <=> (GlcNAc)2 (Man)5 (PP-Dol)1. G10526 + GDP-D-mannose <=> G00006 + GDP (R06128, EC 2.4.1.131). Catalysed by alpha-1,2-mannosyltransferase: 103460209, alg11.
Step 8: (GlcNAc)2 (Man)5 (PP-Dol)1 <=> (GlcNAc)2 (Man)6 (PP-Dol)1. Dolichyl phosphate D-mannose + G00006 <=> Dolichyl phosphate + G10595 (R06258, EC 2.4.1.258). Catalysed by alpha-1,3-mannosyltransferase: alg3 (103479375).
Step 9: (GlcNAc)2 (Man)6 (PP-Dol)1 <=> (GlcNAc)2 (Man)7 (PP-Dol)1. Dolichyl phosphate D-mannose + G10595 <=> Dolichyl phosphate + G10596 (R06259, EC 2.4.1.259). Catalysed by alpha-1,2-mannosyltransferase: alg9 (103475466).
Step 10: (GlcNAc)2 (Man)7 (PP-Dol)1 <=> (GlcNAc)2 (Man)8 (PP-Dol)1. Dolichyl phosphate D-mannose + G10596 <=> Dolichyl phosphate + G10597 (R06260, EC 2.4.1.260). Catalysed by alpha-1,6-mannosyltransferase: alg12 (108165888).
Step 11: (GlcNAc)2 (Man)8 (PP-Dol)1 <=> (GlcNAc)2 (Man)9 (PP-Dol)1. Dolichyl phosphate D-mannose + G10597 <=> Dolichyl phosphate + G00007 (R06261, EC 2.4.1.261). Catalysed by alpha-1,2-mannosyltransferase: alg9.
Step 12: From the substrate of step 1: Dolichyl phosphate <=> Dolichyl beta-D-glucosyl phosphate. UDP-glucose + Dolichyl phosphate <=> UDP + Dolichyl beta-D-glucosyl phosphate (R01005, EC 2.4.1.117). Catalysed by dolichyl-phosphate beta-glucosyltransferase: alg5 (103475558).
Step 13: Dolichyl beta-D-glucosyl phosphate + (GlcNAc)2 (Man)9 (PP-Dol)1 <=> (Glc)1 (GlcNAc)2 (Man)9 (PP-Dol)1. Dolichyl D-glucosyl phosphate + G00007 <=> Dolichyl phosphate + G10598 (R06262, EC 2.4.1.267). Catalysed by alpha-1,3-glucosyltransferase: alg6 (103463050).
Step 14: (Glc)1 (GlcNAc)2 (Man)9 (PP-Dol)1 <=> (Glc)2 (GlcNAc)2 (Man)9 (PP-Dol)1. Dolichyl D-glucosyl phosphate + G10598 <=> Dolichyl phosphate + G10599 (R06263, EC 2.4.1.265). Catalysed by alpha-1,3-glucosyltransferase: alg8 (103459846).
Step 15: (Glc)2 (GlcNAc)2 (Man)9 (PP-Dol)1 <=> (Glc)3 (GlcNAc)2 (Man)9 (PP-Dol)1. Dolichyl D-glucosyl phosphate + G10599 <=> Dolichyl phosphate + G00008 (R06264, EC 2.4.1.256). Catalysed by alpha-1,2-glucosyltransferase: alg10 (103459531).
